P2_F2 (Mvgnu/glyclact): Membrane Lipid Metabolism
Organism: an organism or community that the file does not name
56 reactions and 13 genes.
The model file names no subsystems; reactions are grouped by the subsystem or pathway that their identifiers have in BiGG, VMH, KEGG or MetaCyc, so a group may be only a fragment of its pathway.

- FAD + Stearoyl-CoA (n-C18:0CoA) <-> FADH2 + Trans-Octadec-2-enoyl-CoA in the cytosol. Acyl-CoA dehydrogenase (octadecanoyl-CoA), encoded by GBIGEBHN_03943.
- Octadecenoyl-CoA (n-C18:1CoA) <-> Trans-Octadec-2-enoyl-CoA in the cytosol. 3-cis-2-trans-enoyl-CoA isomerase (EC 5.3.3.8), encoded by GBIGEBHN_00029 or GBIGEBHN_01796.
- (S)-3-Hydroxyoctadecanoyl-CoA <-> H2O + Trans-Octadec-2-enoyl-CoA in the cytosol. 3-hydroxyacyl-CoA dehydratase (3-hydroxyoctadecanoyl-CoA) (EC 4.2.1.134, 4.2.1.17), encoded by GBIGEBHN_00029 or GBIGEBHN_01796.
- Tetradecenoyl-CoA (n-C14:1CoA) <-> Trans-Tetradec-2-enoyl-CoA in the cytosol. 3-cis-2-trans-enoyl-CoA isomerase (EC 5.3.3.8), encoded by GBIGEBHN_00029 or GBIGEBHN_01796.
- FAD + Tetradecanoyl-CoA (n-C14:0CoA) <-> FADH2 + Trans-Tetradec-2-enoyl-CoA in the cytosol. Acyl-CoA dehydrogenase (tetradecanoyl-CoA) (EC 1.3.3.6, 1.3.8.7, 1.3.8.8, 1.3.8.9, 1.3.99.-, 1.3.99.3), encoded by GBIGEBHN_03943.
- (S)-3-Hydroxytetradecanoyl-CoA <-> H2O + Trans-Tetradec-2-enoyl-CoA in the cytosol. 3-hydroxyacyl-CoA dehydratase (3-hydroxytetradecanoyl-CoA) (EC 4.2.1.17, 4.2.1.74), encoded by GBIGEBHN_00029 or GBIGEBHN_01796.
- Hexadecenoyl-CoA (n-C16:1CoA) <-> Trans-Hexadec-2-enoyl-CoA in the cytosol. 3-cis-2-trans-enoyl-CoA isomerase (EC 5.3.3.8), encoded by GBIGEBHN_00029 or GBIGEBHN_01796.
- FAD + Palmitoyl-CoA (n-C16:0CoA) <-> FADH2 + Trans-Hexadec-2-enoyl-CoA in the cytosol. Acyl-CoA dehydrogenase (hexadecanoyl-CoA) (EC 1.3.3.6, 1.3.8.7, 1.3.8.8, 1.3.8.9, 1.3.99.-, 1.3.99.3), encoded by GBIGEBHN_03943.
- (S)-3-Hydroxyhexadecanoyl-CoA <-> H2O + Trans-Hexadec-2-enoyl-CoA in the cytosol. 3-hydroxyacyl-CoA dehydratase (3-hydroxyhexadecanoyl-CoA) (EC 4.2.1.17, 4.2.1.74), encoded by GBIGEBHN_00029 or GBIGEBHN_01796.
- 3-Oxododecanoyl-CoA + CoA -> Acetyl-CoA + Decanoyl-CoA (n-C10:0CoA) in the cytosol. 3-ketoacyl-CoA thiolase, encoded by GBIGEBHN_01795 or GBIGEBHN_02429.
- 2 Acetyl-CoA <-> Acetoacetyl-CoA + CoA in the cytosol. Acetyl-CoA C-acetyltransferase (EC 2.3.1.9), encoded by GBIGEBHN_00203 or GBIGEBHN_01795 or GBIGEBHN_02429.
- Acetoacetyl-CoA + H+ + NADH <-> (S)-3-Hydroxybutanoyl-CoA + NAD+ in the cytosol. 3-hydroxyacyl-CoA dehydrogenase (acetoacetyl-CoA) (EC 1.1.1.35), encoded by GBIGEBHN_01796.
- (S)-3-Hydroxybutanoyl-CoA <-> Crotonoyl-CoA + H2O in the cytosol. 3-hydroxyacyl-CoA dehydratase (3-hydroxybutanoyl-CoA) (EC 4.2.1.150, 4.2.1.17, 4.2.1.55), encoded by GBIGEBHN_00029 or GBIGEBHN_01796.
- (S)-3-Hydroxybutanoyl-CoA + NAD+ -> Acetoacetyl-CoA + H+ + NADH in the cytosol. 3-hydroxyacyl-CoA dehydrogenase (acetoacetyl-CoA) (EC 1.1.1.35), encoded by GBIGEBHN_01796.
- Acetoacetyl-CoA + CoA -> 2 Acetyl-CoA in the cytosol. 3-ketoacyl-CoA thiolase (EC 2.3.1.9), encoded by GBIGEBHN_01795 or GBIGEBHN_02429.
- Acetyl-CoA + Butanoyl-CoA <-> 3-Oxohexanoyl-CoA + CoA in the cytosol. Acetyl-CoA C-acyltransferase (butanoyl-CoA) (r) (EC 2.3.1.16, 2.3.1.9), encoded by GBIGEBHN_01795 or GBIGEBHN_02429.
- 3-Oxohexanoyl-CoA + CoA -> Acetyl-CoA + Butanoyl-CoA in the cytosol. 3-ketoacyl-CoA thiolase, encoded by GBIGEBHN_01795 or GBIGEBHN_02429.
- Acetyl-CoA + Hexanoyl-CoA (n-C6:0CoA) <-> 3-Oxooctanoyl-CoA + CoA in the cytosol. Acetyl-CoA C-acyltransferase (hexanoyl-CoA) (r) (EC 2.3.1.9), encoded by GBIGEBHN_01795 or GBIGEBHN_02429.
- 3-Oxooctanoyl-CoA + CoA -> Acetyl-CoA + Hexanoyl-CoA (n-C6:0CoA) in the cytosol. 3-ketoacyl-CoA thiolase, encoded by GBIGEBHN_01795 or GBIGEBHN_02429.
- Acetyl-CoA + Octanoyl-CoA (n-C8:0CoA) <-> 3-Oxodecanoyl-CoA + CoA in the cytosol. Acetyl-CoA C-acyltransferase (octanoyl-CoA) (r) (EC 2.3.1.16, 2.3.1.9), encoded by GBIGEBHN_01795 or GBIGEBHN_02429.
- 3-Oxodecanoyl-CoA + CoA -> Acetyl-CoA + Octanoyl-CoA (n-C8:0CoA) in the cytosol. 3-ketoacyl-CoA thiolase, encoded by GBIGEBHN_01795 or GBIGEBHN_02429.
- Acetyl-CoA + Decanoyl-CoA (n-C10:0CoA) <-> 3-Oxododecanoyl-CoA + CoA in the cytosol. Acetyl-CoA C-acyltransferase (decanoyl-CoA) (r) (EC 2.3.1.9), encoded by GBIGEBHN_00203 or GBIGEBHN_01795 or GBIGEBHN_02429.
- 3-Oxododecanoyl-CoA + H+ + NADH <-> (S)-3-Hydroxydodecanoyl-CoA + NAD+ in the cytosol. 3-hydroxyacyl-CoA dehydrogenase (3-oxododecanoyl-CoA) (EC 1.1.1.211, 1.1.1.35), encoded by GBIGEBHN_01796.
- (S)-3-Hydroxydodecanoyl-CoA <-> Trans-Dodec-2-enoyl-CoA + H2O in the cytosol. 3-hydroxyacyl-CoA dehydratase (3-hydroxydodecanoyl-CoA) (EC 4.2.1.17, 4.2.1.74), encoded by GBIGEBHN_00029 or GBIGEBHN_01796.
- Dodecanoyl-CoA (n-C12:0CoA) + FAD <-> Trans-Dodec-2-enoyl-CoA + FADH2 in the cytosol. Acyl-CoA dehydrogenase (dodecanoyl-CoA) (EC 1.3.3.6, 1.3.8.7, 1.3.8.8, 1.3.99.-, 1.3.99.3), encoded by GBIGEBHN_03943.
- (S)-3-Hydroxydodecanoyl-CoA + NAD+ -> 3-Oxododecanoyl-CoA + H+ + NADH in the cytosol. 3-hydroxyacyl-CoA dehydrogenase (3-oxododecanoyl-CoA) (EC 1.1.1.211, 1.1.1.35), encoded by GBIGEBHN_01796.
- Acetyl-CoA + Dodecanoyl-CoA (n-C12:0CoA) <-> 3-Oxotetradecanoyl-CoA + CoA in the cytosol. Acetyl-CoA C-acyltransferase (dodecanoyl-CoA) (r) (EC 2.3.1.16, 2.3.1.9), encoded by GBIGEBHN_01795 or GBIGEBHN_02429.
- 3-Oxotetradecanoyl-CoA + CoA -> Acetyl-CoA + Dodecanoyl-CoA (n-C12:0CoA) in the cytosol. 3-ketoacyl-CoA thiolase, encoded by GBIGEBHN_01795 or GBIGEBHN_02429.
- Acetyl-CoA + Tetradecanoyl-CoA (n-C14:0CoA) <-> 3-Oxohexadecanoyl-CoA + CoA in the cytosol. Acetyl-CoA C-acyltransferase (tetradecanoyl-CoA) (r) (EC 2.3.1.155, 2.3.1.16, 2.3.1.9), encoded by GBIGEBHN_01795 or GBIGEBHN_02429.
- 3-Oxohexadecanoyl-CoA + CoA -> Acetyl-CoA + Tetradecanoyl-CoA (n-C14:0CoA) in the cytosol. 3-ketoacyl-CoA thiolase, encoded by GBIGEBHN_01795 or GBIGEBHN_02429.
- 3-Oxooctadecanoyl-CoA + CoA <-> Acetyl-CoA + Palmitoyl-CoA (n-C16:0CoA) in the cytosol. Acetyl-CoA acyltransferase (hexadecanoyl-CoA), (r), encoded by GBIGEBHN_01795 or GBIGEBHN_02429.
- Acetyl-CoA + ATP + Bicarbonate -> ADP + H+ + Malonyl CoA + Phosphate in the cytosol. Acetyl-CoA carboxylase (EC 6.4.1.2), encoded by GBIGEBHN_00488 and GBIGEBHN_02635 and GBIGEBHN_02636 and GBIGEBHN_02909.
- Acyl carrier protein + Malonyl CoA <-> CoA + Malonyl-[acyl-carrier protein] in the cytosol. Malonyl-CoA-ACP transacylase (EC 2.3.1.-, 2.3.1.0, 2.3.1.39, 2.3.1.85, 2.3.1.86), encoded by GBIGEBHN_03536 or (GBIGEBHN_03534 and GBIGEBHN_03536).
- Acetyl-CoA + Oxalate <-> Acetate + Oxalyl-CoA in the cytosol. Acetyl-CoA:oxalate CoA-transferase, encoded by GBIGEBHN_01007.
- Acetyl-CoA + Propanoyl-CoA <-> 3-Ocopentanoyl-CoA + CoA in the cytosol. Acetyl-CoA C-acyltransferase (3-oxovaleryl-CoA), no gene assigned.
- 3-Ocopentanoyl-CoA + H+ + NADH <-> 3-Hydroxypentoyl-CoA + NAD+ in the cytosol. 3-hydroxyacyl-CoA dehydrogenase (3-hydroxyacyl-CoA dehydrogenase (3-oxovaleryl-CoA)), no gene assigned.
- 3-Hydroxypentoyl-CoA <-> H2O + Pent-2-enoyl-CoA in the cytosol. 3-hydroxyacyl-CoA dehydratase (3-hydroxypentanoyl-CoA), encoded by GBIGEBHN_00029.
- 3-Oxohexadecanoyl-CoA + H+ + NADH <-> (S)-3-Hydroxyhexadecanoyl-CoA + NAD+ in the cytosol. 3-hydroxyacyl-CoA dehydrogenase (3-oxohexadecanoyl-CoA) (EC 1.1.1.211, 1.1.1.35), encoded by GBIGEBHN_01796.
- (S)-3-Hydroxyhexadecanoyl-CoA + NAD+ -> 3-Oxohexadecanoyl-CoA + H+ + NADH in the cytosol. 3-hydroxyacyl-CoA dehydrogenase (3-oxohexadecanoyl-CoA) (EC 1.1.1.211, 1.1.1.35), encoded by GBIGEBHN_01796.
- 3-Oxotetradecanoyl-CoA + H+ + NADH <-> (S)-3-Hydroxytetradecanoyl-CoA + NAD+ in the cytosol. 3-hydroxyacyl-CoA dehydrogenase (3-oxotetradecanoyl-CoA) (EC 1.1.1.211, 1.1.1.35), encoded by GBIGEBHN_01796.
- (S)-3-Hydroxytetradecanoyl-CoA + NAD+ -> 3-Oxotetradecanoyl-CoA + H+ + NADH in the cytosol. 3-hydroxyacyl-CoA dehydrogenase (3-oxotetradecanoyl-CoA) (EC 1.1.1.211, 1.1.1.35), encoded by GBIGEBHN_01796.
- FAD + Octanoyl-CoA (n-C8:0CoA) <-> FADH2 + Trans-Oct-2-enoyl-CoA in the cytosol. Acyl-CoA dehydrogenase (octanoyl-CoA) (EC 1.3.3.6, 1.3.8.7, 1.3.8.8, 1.3.99.-, 1.3.99.3), encoded by GBIGEBHN_03943.
- (S)-3-Hydroxyoctanoyl-CoA <-> H2O + Trans-Oct-2-enoyl-CoA in the cytosol. 3-hydroxyacyl-CoA dehydratase (3-hydroxyoctanoyl-CoA) (EC 4.2.1.17, 4.2.1.74), encoded by GBIGEBHN_00029 or GBIGEBHN_01796.
- 3-Oxodecanoyl-CoA + H+ + NADH <-> (S)-3-Hydroxydecanoyl-CoA + NAD+ in the cytosol. 3-hydroxyacyl-CoA dehydrogenase (3-oxodecanoyl-CoA) (EC 1.1.1.211, 1.1.1.35), encoded by GBIGEBHN_01796.
- (S)-3-Hydroxydecanoyl-CoA <-> Trans-Dec-2-enoyl-CoA + H2O in the cytosol. 3-hydroxyacyl-CoA dehydratase (3-hydroxydecanoyl-CoA) (EC 4.2.1.17, 4.2.1.74), encoded by GBIGEBHN_00029 or GBIGEBHN_01796.
- Decanoyl-CoA (n-C10:0CoA) + FAD <-> Trans-Dec-2-enoyl-CoA + FADH2 in the cytosol. Acyl-CoA dehydrogenase (decanoyl-CoA) (EC 1.3.99.3), encoded by GBIGEBHN_03943.
- (S)-3-Hydroxydecanoyl-CoA + NAD+ -> 3-Oxodecanoyl-CoA + H+ + NADH in the cytosol. 3-hydroxyacyl-CoA dehydrogenase (3-oxodecanoyl-CoA) (EC 1.1.1.211, 1.1.1.35), encoded by GBIGEBHN_01796.
- FAD + Hexanoyl-CoA (n-C6:0CoA) <-> FADH2 + Trans-Hex-2-enoyl-CoA in the cytosol. Acyl-CoA dehydrogenase (hexanoyl-CoA) (EC 1.3.99.3), encoded by GBIGEBHN_03943.
- (S)-3-Hydroxyhexanoyl-CoA <-> H2O + Trans-Hex-2-enoyl-CoA in the cytosol. 3-hydroxyacyl-CoA dehydratase (3-hydroxyhexanoyl-CoA) (EC 4.2.1.17, 4.2.1.74), encoded by GBIGEBHN_00029 or GBIGEBHN_01796.
- 3-Oxooctanoyl-CoA + H+ + NADH <-> (S)-3-Hydroxyoctanoyl-CoA + NAD+ in the cytosol. 3-hydroxyacyl-CoA dehydrogenase (3-oxooctanoyl-CoA) (EC 1.1.1.211, 1.1.1.35), encoded by GBIGEBHN_01796.
- (S)-3-Hydroxyoctanoyl-CoA + NAD+ -> 3-Oxooctanoyl-CoA + H+ + NADH in the cytosol. 3-hydroxyacyl-CoA dehydrogenase (3-oxooctanoyl-CoA) (EC 1.1.1.211, 1.1.1.35), encoded by GBIGEBHN_01796.
- Butanoyl-CoA + FAD -> Crotonoyl-CoA + FADH2 in the cytosol. Acyl-CoA dehydrogenase (butanoyl-CoA) (EC 1.3.3.6, 1.3.8.1, 1.3.8.7, 1.3.99.-, 1.3.99.3), encoded by GBIGEBHN_03943.
- 3-Oxohexanoyl-CoA + H+ + NADH <-> (S)-3-Hydroxyhexanoyl-CoA + NAD+ in the cytosol. 3-hydroxyacyl-CoA dehydrogenase (3-oxohexanoyl-CoA) (EC 1.1.1.211, 1.1.1.35), encoded by GBIGEBHN_01796.
- (S)-3-Hydroxyhexanoyl-CoA + NAD+ -> 3-Oxohexanoyl-CoA + H+ + NADH in the cytosol. 3-hydroxyacyl-CoA dehydrogenase (3-oxohexanoyl-CoA) (EC 1.1.1.211, 1.1.1.35), encoded by GBIGEBHN_01796.
- 3-Oxooctadecanoyl-CoA + H+ + NADH <-> (S)-3-Hydroxyoctadecanoyl-CoA + NAD+ in the cytosol. 3-hydroxyacyl-CoA dehydrogenase (3-oxooctadecanoyl-CoA), peroxisomal (EC 1.1.1.35), encoded by GBIGEBHN_01796.
- (S)-3-Hydroxyoctadecanoyl-CoA + NAD+ -> 3-Oxooctadecanoyl-CoA + H+ + NADH in the cytosol. 3-hydroxyacyl-CoA dehydrogenase (3-oxooctadecanoyl-CoA) (EC 1.1.1.35), encoded by GBIGEBHN_01796.